reference_database_1000 (csiro/PLUM): Valine, leucine, and isoleucine metabolism
Organism: Pseudomonas aeruginosa PAO1
12 reactions and 14 genes.
The model file names no subsystems; reactions are grouped by the subsystem or pathway that their identifiers have in BiGG, VMH, KEGG or MetaCyc, so a group may be only a fragment of its pathway.

1. isovaleryl-coA dehydrogenase
   Isovaleryl-CoA + FAD → 3-Methylbut-2-enoyl-CoA + FADH2  (cytosol)
   Genes: liuA

2. leucine transaminase (irreversible), EC 2.6.1.42, 2.6.1.6, 2.6.1.67
   4-Methyl-2-oxopentanoate + L-Glutamate → 2-Oxoglutarate + L-Leucine  (cytosol)
   Genes: phhC or PA3139 or ilvE

3. L-leucine dehydrogenase
   4-Methyl-2-oxopentanoate + H+ + NADH + Ammonium → H2O + L-Leucine + NAD+  (cytosol)
   Genes: ldh

4. methylglutaconyl-CoA hydratase
   3-Methylglutaconyl-CoA + H2O ⇌ Hydroxymethylglutaryl-CoA  (cytosol)
   Genes: liuC

5. 3-oxoacid CoA-transferase (Succinyl-CoA: acetoacetate)
   Acetoacetate + Succinyl-CoA ⇌ Acetoacetyl-CoA + Succinate  (cytosol)
   Genes: dhcA

6. L-threonine deaminase, EC 4.3.1.19
   L-Threonine → 2-Oxobutanoate + Ammonium  (cytosol)
   Genes: sdaB or sdaA or ilvA1 or (PA2683 and PA2683) or ilvA2 or ilvA1 or ilvA2

7. Malonate-semialdehyde dehydrogenase (acetylating), mitochondrial, EC 1.2.1.18
   2-Methyl-3-oxopropanoate + CoA + NAD+ → (R)-Methylmalonyl-CoA + H+ + NADH  (mitochondrion)

8. Formation of 3-Methyl-Glutarate
   3-Methyl-Glutaconate + H+ + NADPH → 3-Methyl-Glutarate + NADP+  (cytosol)

9. Dihydroxy-acid dehydratase (2,3-dihydroxy-3-methylbutanoate), EC 4.2.1.9
   (R)-2,3-Dihydroxy-3-methylbutanoate → 3-Methyl-2-oxobutanoate + H2O  (cytosol)

10. 2-isopropylmalate synthase, EC 2.3.3.13
   3-Methyl-2-oxobutanoate + Acetyl-CoA + H2O → 3-Carboxy-3-hydroxy-4-methylpentanoate + CoA + H+  (cytosol)
   Genes: PA1217 or leuA

11. 3MOPDC_2
   3-Methyl-2-oxobutanoate + 3 H+ → 2 methylbutyraldehyde C5H10O + CO2  (cytosol)

12. Acetyl-CoA C-acyltransferase, EC 2.3.1.16, 2.3.1.9
   2-Methyl-3-acetoacetyl-CoA + CoA → Propanoyl-CoA + Acetyl-CoA  (mitochondrion)